v1 (niazchebuet/mazie_CH): Reactions with no subsystem (part 30 of 94)
Organism: Zea mays
2256 reactions and 3193 genes.

- H2O + H+ + FAD + N6-(Delta2-Isopentenyl)-Adenine → FADH2 + Adenine + 3-Methyl-2-Butenal in the  Mesophyll cytosol. MR00438[d], encoded by LOC103641859 or LOC103640050 or LOC103641859 or LOC100526749 or LOC103641859 or LOC542056 or LOC103641859 or LOC100526752 or LOC103641859 or GRMZM2G170446 or LOC103641859 or LOC100526747 or LOC103641859 or LOC100526747 or LOC103641859 or LOC103654801 or LOC103641859 or LOC542585 or LOC103641859 or LOC542507 or LOC103641859 or LOC100272805 or LOC103641859 or LOC100526753 or LOC103641859 or LOC100280446 or LOC103641859 or LOC100526750 or LOC103640050 or LOC100526749 or LOC103640050 or LOC542056 or LOC103640050 or LOC100526752 or LOC103640050 or GRMZM2G170446 or LOC103640050 or LOC100526747 or LOC103640050 or LOC100526747 or LOC103640050 or LOC103654801 or LOC103640050 or LOC542585 or LOC103640050 or LOC542507 or LOC103640050 or LOC100272805 or LOC103640050 or LOC100526753 or LOC103640050 or LOC100280446 or LOC103640050 or LOC100526750 or LOC100526749 or LOC542056 or LOC100526749 or LOC100526752 or LOC100526749 or GRMZM2G170446 or LOC100526749 or LOC100526747 or LOC100526749 or LOC100526747 or LOC100526749 or LOC103654801 or LOC100526749 or LOC542585 or LOC100526749 or LOC542507 or LOC100526749 or LOC100272805 or LOC100526749 or LOC100526753 or LOC100526749 or LOC100280446 or LOC100526749 or LOC100526750 or LOC542056 or LOC100526752 or LOC542056 or GRMZM2G170446 or LOC542056 or LOC100526747 or LOC542056 or LOC100526747 or LOC542056 or LOC103654801 or LOC542056 or LOC542585 or LOC542056 or LOC542507 or LOC542056 or LOC100272805 or LOC542056 or LOC100526753 or LOC542056 or LOC100280446 or LOC542056 or LOC100526750 or LOC100526752 or GRMZM2G170446 or LOC100526752 or LOC100526747 or LOC100526752 or LOC100526747 or LOC100526752 or LOC103654801 or LOC100526752 or LOC542585 or LOC100526752 or LOC542507 or LOC100526752 or LOC100272805 or LOC100526752 or LOC100526753 or LOC100526752 or LOC100280446 or LOC100526752 or LOC100526750 or GRMZM2G170446 or LOC100526747 or GRMZM2G170446 or LOC100526747 or GRMZM2G170446 or LOC103654801 or GRMZM2G170446 or LOC542585 or GRMZM2G170446 or LOC542507 or GRMZM2G170446 or LOC100272805 or GRMZM2G170446 or LOC100526753 or GRMZM2G170446 or LOC100280446 or GRMZM2G170446 or LOC100526750 or LOC100526747 or LOC100526747 or LOC100526747 or LOC103654801 or LOC100526747 or LOC542585 or LOC100526747 or LOC542507 or LOC100526747 or LOC100272805 or LOC100526747 or LOC100526753 or LOC100526747 or LOC100280446 or LOC100526747 or LOC100526750 or LOC100526747 or LOC103654801 or LOC100526747 or LOC542585 or LOC100526747 or LOC542507 or LOC100526747 or LOC100272805 or LOC100526747 or LOC100526753 or LOC100526747 or LOC100280446 or LOC100526747 or LOC100526750 or LOC103654801 or LOC542585 or LOC103654801 or LOC542507 or LOC103654801 or LOC100272805 or LOC103654801 or LOC100526753 or LOC103654801 or LOC100280446 or LOC103654801 or LOC100526750 or LOC542585 or LOC542507 or LOC542585 or LOC100272805 or LOC542585 or LOC100526753 or LOC542585 or LOC100280446 or LOC542585 or LOC100526750 or LOC542507 or LOC100272805 or LOC542507 or LOC100526753 or LOC542507 or LOC100280446 or LOC542507 or LOC100526750 or LOC100272805 or LOC100526753 or LOC100272805 or LOC100280446 or LOC100272805 or LOC100526750 or LOC100526753 or LOC100280446 or LOC100526753 or LOC100526750 or LOC100280446 or LOC100526750.
- H2O + H+ + FAD + Isopentenyl Adenosine → FADH2 + 3-Methyl-2-Butenal + Adenosine in the  Mesophyll cytosol. MR00439[d], encoded by LOC103641859 or LOC103640050 or LOC103641859 or LOC100526749 or LOC103641859 or LOC542056 or LOC103641859 or LOC100526752 or LOC103641859 or GRMZM2G170446 or LOC103641859 or LOC100526747 or LOC103641859 or LOC100526747 or LOC103641859 or LOC103654801 or LOC103641859 or LOC542585 or LOC103641859 or LOC542507 or LOC103641859 or LOC100272805 or LOC103641859 or LOC100526753 or LOC103641859 or LOC100280446 or LOC103641859 or LOC100526750 or LOC103640050 or LOC100526749 or LOC103640050 or LOC542056 or LOC103640050 or LOC100526752 or LOC103640050 or GRMZM2G170446 or LOC103640050 or LOC100526747 or LOC103640050 or LOC100526747 or LOC103640050 or LOC103654801 or LOC103640050 or LOC542585 or LOC103640050 or LOC542507 or LOC103640050 or LOC100272805 or LOC103640050 or LOC100526753 or LOC103640050 or LOC100280446 or LOC103640050 or LOC100526750 or LOC100526749 or LOC542056 or LOC100526749 or LOC100526752 or LOC100526749 or GRMZM2G170446 or LOC100526749 or LOC100526747 or LOC100526749 or LOC100526747 or LOC100526749 or LOC103654801 or LOC100526749 or LOC542585 or LOC100526749 or LOC542507 or LOC100526749 or LOC100272805 or LOC100526749 or LOC100526753 or LOC100526749 or LOC100280446 or LOC100526749 or LOC100526750 or LOC542056 or LOC100526752 or LOC542056 or GRMZM2G170446 or LOC542056 or LOC100526747 or LOC542056 or LOC100526747 or LOC542056 or LOC103654801 or LOC542056 or LOC542585 or LOC542056 or LOC542507 or LOC542056 or LOC100272805 or LOC542056 or LOC100526753 or LOC542056 or LOC100280446 or LOC542056 or LOC100526750 or LOC100526752 or GRMZM2G170446 or LOC100526752 or LOC100526747 or LOC100526752 or LOC100526747 or LOC100526752 or LOC103654801 or LOC100526752 or LOC542585 or LOC100526752 or LOC542507 or LOC100526752 or LOC100272805 or LOC100526752 or LOC100526753 or LOC100526752 or LOC100280446 or LOC100526752 or LOC100526750 or GRMZM2G170446 or LOC100526747 or GRMZM2G170446 or LOC100526747 or GRMZM2G170446 or LOC103654801 or GRMZM2G170446 or LOC542585 or GRMZM2G170446 or LOC542507 or GRMZM2G170446 or LOC100272805 or GRMZM2G170446 or LOC100526753 or GRMZM2G170446 or LOC100280446 or GRMZM2G170446 or LOC100526750 or LOC100526747 or LOC100526747 or LOC100526747 or LOC103654801 or LOC100526747 or LOC542585 or LOC100526747 or LOC542507 or LOC100526747 or LOC100272805 or LOC100526747 or LOC100526753 or LOC100526747 or LOC100280446 or LOC100526747 or LOC100526750 or LOC100526747 or LOC103654801 or LOC100526747 or LOC542585 or LOC100526747 or LOC542507 or LOC100526747 or LOC100272805 or LOC100526747 or LOC100526753 or LOC100526747 or LOC100280446 or LOC100526747 or LOC100526750 or LOC103654801 or LOC542585 or LOC103654801 or LOC542507 or LOC103654801 or LOC100272805 or LOC103654801 or LOC100526753 or LOC103654801 or LOC100280446 or LOC103654801 or LOC100526750 or LOC542585 or LOC542507 or LOC542585 or LOC100272805 or LOC542585 or LOC100526753 or LOC542585 or LOC100280446 or LOC542585 or LOC100526750 or LOC542507 or LOC100272805 or LOC542507 or LOC100526753 or LOC542507 or LOC100280446 or LOC542507 or LOC100526750 or LOC100272805 or LOC100526753 or LOC100272805 or LOC100280446 or LOC100272805 or LOC100526750 or LOC100526753 or LOC100280446 or LOC100526753 or LOC100526750 or LOC100280446 or LOC100526750.
- H2O + H+ + FAD + Cis-Zeatin → FADH2 + Adenine + 3-methyl-4-cis-hydroxy-2-butenal in the  Mesophyll cytosol. MR00441[d], encoded by LOC103641859 or LOC103640050 or LOC103641859 or LOC100526749 or LOC103641859 or LOC542056 or LOC103641859 or LOC100526752 or LOC103641859 or GRMZM2G170446 or LOC103641859 or LOC100526747 or LOC103641859 or LOC100526747 or LOC103641859 or LOC103654801 or LOC103641859 or LOC542585 or LOC103641859 or LOC542507 or LOC103641859 or LOC100272805 or LOC103641859 or LOC100526753 or LOC103641859 or LOC100280446 or LOC103641859 or LOC100526750 or LOC103640050 or LOC100526749 or LOC103640050 or LOC542056 or LOC103640050 or LOC100526752 or LOC103640050 or GRMZM2G170446 or LOC103640050 or LOC100526747 or LOC103640050 or LOC100526747 or LOC103640050 or LOC103654801 or LOC103640050 or LOC542585 or LOC103640050 or LOC542507 or LOC103640050 or LOC100272805 or LOC103640050 or LOC100526753 or LOC103640050 or LOC100280446 or LOC103640050 or LOC100526750 or LOC100526749 or LOC542056 or LOC100526749 or LOC100526752 or LOC100526749 or GRMZM2G170446 or LOC100526749 or LOC100526747 or LOC100526749 or LOC100526747 or LOC100526749 or LOC103654801 or LOC100526749 or LOC542585 or LOC100526749 or LOC542507 or LOC100526749 or LOC100272805 or LOC100526749 or LOC100526753 or LOC100526749 or LOC100280446 or LOC100526749 or LOC100526750 or LOC542056 or LOC100526752 or LOC542056 or GRMZM2G170446 or LOC542056 or LOC100526747 or LOC542056 or LOC100526747 or LOC542056 or LOC103654801 or LOC542056 or LOC542585 or LOC542056 or LOC542507 or LOC542056 or LOC100272805 or LOC542056 or LOC100526753 or LOC542056 or LOC100280446 or LOC542056 or LOC100526750 or LOC100526752 or GRMZM2G170446 or LOC100526752 or LOC100526747 or LOC100526752 or LOC100526747 or LOC100526752 or LOC103654801 or LOC100526752 or LOC542585 or LOC100526752 or LOC542507 or LOC100526752 or LOC100272805 or LOC100526752 or LOC100526753 or LOC100526752 or LOC100280446 or LOC100526752 or LOC100526750 or GRMZM2G170446 or LOC100526747 or GRMZM2G170446 or LOC100526747 or GRMZM2G170446 or LOC103654801 or GRMZM2G170446 or LOC542585 or GRMZM2G170446 or LOC542507 or GRMZM2G170446 or LOC100272805 or GRMZM2G170446 or LOC100526753 or GRMZM2G170446 or LOC100280446 or GRMZM2G170446 or LOC100526750 or LOC100526747 or LOC100526747 or LOC100526747 or LOC103654801 or LOC100526747 or LOC542585 or LOC100526747 or LOC542507 or LOC100526747 or LOC100272805 or LOC100526747 or LOC100526753 or LOC100526747 or LOC100280446 or LOC100526747 or LOC100526750 or LOC100526747 or LOC103654801 or LOC100526747 or LOC542585 or LOC100526747 or LOC542507 or LOC100526747 or LOC100272805 or LOC100526747 or LOC100526753 or LOC100526747 or LOC100280446 or LOC100526747 or LOC100526750 or LOC103654801 or LOC542585 or LOC103654801 or LOC542507 or LOC103654801 or LOC100272805 or LOC103654801 or LOC100526753 or LOC103654801 or LOC100280446 or LOC103654801 or LOC100526750 or LOC542585 or LOC542507 or LOC542585 or LOC100272805 or LOC542585 or LOC100526753 or LOC542585 or LOC100280446 or LOC542585 or LOC100526750 or LOC542507 or LOC100272805 or LOC542507 or LOC100526753 or LOC542507 or LOC100280446 or LOC542507 or LOC100526750 or LOC100272805 or LOC100526753 or LOC100272805 or LOC100280446 or LOC100272805 or LOC100526750 or LOC100526753 or LOC100280446 or LOC100526753 or LOC100526750 or LOC100280446 or LOC100526750.
- H2O + H+ + FAD + Trans-Zeatin Riboside → FADH2 + Adenosine + 3-methyl-4-trans-hydroxy-2-butenal in the  Mesophyll cytosol. MR00442[d], encoded by LOC103641859 or LOC103640050 or LOC103641859 or LOC100526749 or LOC103641859 or LOC542056 or LOC103641859 or LOC100526752 or LOC103641859 or GRMZM2G170446 or LOC103641859 or LOC100526747 or LOC103641859 or LOC100526747 or LOC103641859 or LOC103654801 or LOC103641859 or LOC542585 or LOC103641859 or LOC542507 or LOC103641859 or LOC100272805 or LOC103641859 or LOC100526753 or LOC103641859 or LOC100280446 or LOC103641859 or LOC100526750 or LOC103640050 or LOC100526749 or LOC103640050 or LOC542056 or LOC103640050 or LOC100526752 or LOC103640050 or GRMZM2G170446 or LOC103640050 or LOC100526747 or LOC103640050 or LOC100526747 or LOC103640050 or LOC103654801 or LOC103640050 or LOC542585 or LOC103640050 or LOC542507 or LOC103640050 or LOC100272805 or LOC103640050 or LOC100526753 or LOC103640050 or LOC100280446 or LOC103640050 or LOC100526750 or LOC100526749 or LOC542056 or LOC100526749 or LOC100526752 or LOC100526749 or GRMZM2G170446 or LOC100526749 or LOC100526747 or LOC100526749 or LOC100526747 or LOC100526749 or LOC103654801 or LOC100526749 or LOC542585 or LOC100526749 or LOC542507 or LOC100526749 or LOC100272805 or LOC100526749 or LOC100526753 or LOC100526749 or LOC100280446 or LOC100526749 or LOC100526750 or LOC542056 or LOC100526752 or LOC542056 or GRMZM2G170446 or LOC542056 or LOC100526747 or LOC542056 or LOC100526747 or LOC542056 or LOC103654801 or LOC542056 or LOC542585 or LOC542056 or LOC542507 or LOC542056 or LOC100272805 or LOC542056 or LOC100526753 or LOC542056 or LOC100280446 or LOC542056 or LOC100526750 or LOC100526752 or GRMZM2G170446 or LOC100526752 or LOC100526747 or LOC100526752 or LOC100526747 or LOC100526752 or LOC103654801 or LOC100526752 or LOC542585 or LOC100526752 or LOC542507 or LOC100526752 or LOC100272805 or LOC100526752 or LOC100526753 or LOC100526752 or LOC100280446 or LOC100526752 or LOC100526750 or GRMZM2G170446 or LOC100526747 or GRMZM2G170446 or LOC100526747 or GRMZM2G170446 or LOC103654801 or GRMZM2G170446 or LOC542585 or GRMZM2G170446 or LOC542507 or GRMZM2G170446 or LOC100272805 or GRMZM2G170446 or LOC100526753 or GRMZM2G170446 or LOC100280446 or GRMZM2G170446 or LOC100526750 or LOC100526747 or LOC100526747 or LOC100526747 or LOC103654801 or LOC100526747 or LOC542585 or LOC100526747 or LOC542507 or LOC100526747 or LOC100272805 or LOC100526747 or LOC100526753 or LOC100526747 or LOC100280446 or LOC100526747 or LOC100526750 or LOC100526747 or LOC103654801 or LOC100526747 or LOC542585 or LOC100526747 or LOC542507 or LOC100526747 or LOC100272805 or LOC100526747 or LOC100526753 or LOC100526747 or LOC100280446 or LOC100526747 or LOC100526750 or LOC103654801 or LOC542585 or LOC103654801 or LOC542507 or LOC103654801 or LOC100272805 or LOC103654801 or LOC100526753 or LOC103654801 or LOC100280446 or LOC103654801 or LOC100526750 or LOC542585 or LOC542507 or LOC542585 or LOC100272805 or LOC542585 or LOC100526753 or LOC542585 or LOC100280446 or LOC542585 or LOC100526750 or LOC542507 or LOC100272805 or LOC542507 or LOC100526753 or LOC542507 or LOC100280446 or LOC542507 or LOC100526750 or LOC100272805 or LOC100526753 or LOC100272805 or LOC100280446 or LOC100272805 or LOC100526750 or LOC100526753 or LOC100280446 or LOC100526753 or LOC100526750 or LOC100280446 or LOC100526750.
- dihydrozeatin-9-N-glucoside + UDP-Glucose → UDP + H+ + dihydrozeatin-9-N-glucoside-O-glucoside in the  Mesophyll plastid. MR00443[q], no gene assigned.
- H2O + Geranyl Diphosphate → Diphosphate + (-)-Alpha-Terpineol in the  Bundle sheath cytosol. MR00444[c], no gene assigned.
- H2O + Geranyl Diphosphate → Diphosphate + (-)-Alpha-Terpineol in the  Mesophyll cytosol. MR00444[d], no gene assigned.
- Geranyl Diphosphate → Diphosphate + Sabinene in the  Bundle sheath cytosol. MR00445[c], no gene assigned.
- Geranyl Diphosphate → Diphosphate + Sabinene in the  Mesophyll cytosol. MR00445[d], no gene assigned.
- H+ + NADPH + N2-Acetyl-L-Aminoadipyl-Delta-Phosphate ⇌ NADP + Orthophosphate + N-Acetyl-Aaa-Semialdehyde in the  Mesophyll plastid. MR00446[q], encoded by LOC100191877.